Terpenoid backbone biosynthesis in an organism or community that the file does not name
Subsystem of Shewanella_SEED_model (YongNie-PKU/GSMM-models), a genome-scale metabolic model of an organism or community that the file does not name. It holds 12 reactions and 8 genes.
The model file names no subsystems; reactions are grouped by the subsystem or pathway that their identifiers have in BiGG, VMH, KEGG or MetaCyc, so a group may be only a fragment of its pathway.

reaction | equation | compartment | EC | gene rule | PMID
rxn04996_c0: dimethyallyl diphosphate:NADP+ oxidoreductase | NADPH + H+ + 1-Hydroxy-2-methyl-2-butenyl 4-diphosphate -> H2O + NADP + DMAPP | cytosol_0 | 1.17.1.2 | AAN56520.1 | -
rxn01213_c0: Dimethylallyl-diphosphate:isopentenyl-diphosphate | Isopentenyldiphosphate + DMAPP -> PPi + H+ + Geranyldiphosphate | cytosol_0 | 2.5.1.1 | AAN54587.1 and AAN56639.2 and unknown genes | -
rxn01466_c0: Geranyl-diphosphate:isopentenyl-diphosphate geranyltrans-transferase | Isopentenyldiphosphate + Geranyldiphosphate -> PPi + H+ + Farnesyldiphosphate | cytosol_0 | 2.5.1.10 | (AAN54587.1 and AAN56639.2 and unknown genes or AAN54587.1 | -
rxn01486_c0: trans trans Farnesyl diphosphate isopentenyl diphosphate farnesyltranstransferase | Isopentenyldiphosphate + Farnesyldiphosphate -> PPi + H+ + Geranylgeranyl diphosphate | cytosol_0 | 2.5.1.29 | AAN56639.2 | -
rxn09345_c0: Undecaprenyl diphosphate synthase | 8 Isopentenyldiphosphate + Farnesyldiphosphate <-> 8 PPi + 8 H+ + Bactoprenyl diphosphate | cytosol_0 | 2.5.1.31 | AAN54688.1 | -
rxn03958_c0: 1-Deoxy-D-xylulose-5-phosphate isomeroreductase | NADP + 2-C-methyl-D-erythritol4-phosphate <-> NADPH + H+ + 1-deoxy-D-xylulose5-phosphate | cytosol_0 | 1.1.1.267 | AAN54690.1 | -
rxn08352_c0: 1-hydroxy-2-methyl-2-(E)-butenyl 4-diphosphate reductase (dmpp) | NADH + H+ + 1-Hydroxy-2-methyl-2-butenyl 4-diphosphate -> H2O + NAD + DMAPP | cytosol_0 | 1.17.1.2 | AAN56520.1 | -
rxn08756_c0: isopentenyl diphosphate NAD plus oxidoreductase | NADH + H+ + 1-Hydroxy-2-methyl-2-butenyl 4-diphosphate -> H2O + NAD + Isopentenyldiphosphate | cytosol_0 | 1.17.1.2 | AAN56520.1 | -
rxn03907_c0: CTP: 2-C-Methyl-D-erythritol 4-phosphate cytidylyltransferase | CTP + 2-C-methyl-D-erythritol4-phosphate <-> PPi + 4--cytidine5-diphospho-2-C-methyl-D-erythritol | cytosol_0 | 2.7.7.60 | AAN56435.1 | -
rxn03908_c0: ATP 4 Cytidine 5 diphospho 2 C methyl D erythritol 2 phosphotransferase | ATP + 4--cytidine5-diphospho-2-C-methyl-D-erythritol <-> ADP + H+ + 2-phospho-4--cytidine5-diphospho-2-C-methyl-D-erythritol | cytosol_0 | 2.7.1.148 | AAN56813.1 | -
rxn03910_c0: 2 Phospho 4 cytidine 5 diphospho 2 C methyl D erythritol CMP lyase cyclizing | 2-phospho-4--cytidine5-diphospho-2-C-methyl-D-erythritol <-> CMP + 2-C-methyl-D-erythritol2-4-cyclodiphosphate | cytosol_0 | 4.6.1.12 | AAN56434.1 | -
rxn04113_c0: isopentenyl-diphosphate:NAD(P)+ oxidoreductase | NADPH + H+ + 1-Hydroxy-2-methyl-2-butenyl 4-diphosphate -> H2O + NADP + Isopentenyldiphosphate | cytosol_0 | 1.17.1.2 | AAN56520.1 | -